A KEGG organism pathway
Organism: Mycobacterium tuberculosis variant africanum (Prokaryotes > Bacteria > Actinomycetota > Mycobacterium)
Projected from a reference pathway through KEGG orthologs, so not all of it need apply to this organism.

## Interactions and regulation (reference wiring, genes placed by orthology)
iscS activates cysA2 group (cysA2, sseB, cysA3, sseA).
moaD1 group (moaD1, moaD2, moaX, MAF_13590 [moaD]) binds moeB1/moeB2.
moaD1 group activates moaE2/moaE1/moaX.
iscS activates moeB1/moeB2.

## Genes
iscS (MAF_30320): putative cysteine desulfurase ISCS (NIFS protein homolog) (nitrogenase metalloclusters biosynthesis protein NIFS) [K04487; EC 2.8.1.7]
cysA2 (MAF_08250): putative thiosulfate sulfurtransferase CYSA2 (rhodanese-like protein) [K01011; EC 2.8.1.1, 2.8.1.2]
sseB (MAF_22990): putative thiosulfate sulfurtransferase SseB [K01011; EC 2.8.1.1, 2.8.1.2]
cysA3 (MAF_31240): putative thiosulfate sulfurtransferase CYSA3 (rhodanese-like protein) [K01011; EC 2.8.1.1, 2.8.1.2]
sseA (MAF_32940): putative thiosulfate sulfurtransferase SSEA (rhodanese) [K01011; EC 2.8.1.1, 2.8.1.2]
trmU (MAF_30310): putative tRNA (5-methylaminomethyl-2-thiouridylate)-methyltransferase TRMU [K00566; EC 2.8.1.13]
moaE2 (MAF_08750): putative molybdenum cofactor biosynthesis protein E2 MOAE2 (molybdopterin converting factor large subunit) [K03635; EC 2.8.1.12]
moaE1 (MAF_31260): putative molybdenum cofactor biosynthesis protein E MOAE1 (molybdopterin converting factor large subunit) [K03635; EC 2.8.1.12]
moaA2 (MAF_08780): putative molybdenum cofactor biosynthesis protein A2 MOAA2 [K03639; EC 4.1.99.22]
moaA1 (MAF_31160): putative molybdenum cofactor biosynthesis protein A MOAA1 [K03639; EC 4.1.99.22]
MAF_33400: unnamed protein product [K03639; EC 4.1.99.22]
moaD1 (MAF_31190): putative molybdenum cofactor biosynthesis protein D MOAD1 (molybdopterin converting factor small subunit) [K03636]
MAF_13590: 9.5 KDA culture filtrate antigen CFP10A [K03636]
moaD2 (MAF_08770): putative molybdenum cofactor biosynthesis protein D 2 MOAD2 (molybdopterin converting factor small subunit) [K03636]
moaX (MAF_33350): putative MOAD-MOAE fusion protein MOAX [K21142; EC 2.8.1.12]
moeB1 (MAF_32140): putative molybdenum cofactor biosynthesis protein MOEB1 (MPT-synthase sulfurylase) [K21147; EC 2.7.7.80, 2.7.7.-, 2.8.1.11, 2.8.1.-]
moeB2 (MAF_31230): putative molybdenum cofactor biosynthesis protein MOEB2 (MPT-synthase sulfurylase) [K21147; EC 2.7.7.80, 2.7.7.-, 2.8.1.11, 2.8.1.-]
moaC2 (MAF_08730): putative molybdenum cofactor biosynthesis protein C 2 MOAC2 [K03637; EC 4.6.1.17]
moaC1 (MAF_31180): putative molybdenum cofactor biosynthesis protein C MOAC1 [K03637; EC 4.6.1.17]
moaC3 (MAF_33380): putative molybdenum cofactor biosynthesis protein C 3 MOAC3 [K03637; EC 4.6.1.17]
thiS (MAF_04180): putative protein THIS [K03154]
cysM (MAF_13600): putative cysteine synthase B CYSM (CSASE B) (O-acetylserine sulfhydrylase B) [K21148; EC 2.5.1.113]
MAF_13580: conserved hypothetical protein [K21140; EC 3.13.1.6]

Name of this pathway: Sulfur relay system - Mycobacterium tuberculosis variant africanum
KEGG pathway maf04122
Class: Genetic Information Processing > Folding, sorting and degradation

Ubiquitin and ubiquitin-like proteins (Ubls) are signalling messengers that control many cellular functions, such as cell proliferation, apoptosis, and DNA repair. It is suggested that Ub-protein modification evolved from prokaryotic sulfurtransfer systems. Molybdenum cofactor (Moco) and thiamin are sulfur-containing cofactors whose biosynthesis includes a key sulfur transfer step that uses unique sulfur carrier proteins, MoaD and ThiS. Ubiquitin, MoaD, and ThiS are all structurally related proteins whose C-termini are activated through adenylation by homologous E1-like enzymes. s2T biosynthesis may share similar chemistry with Moco and thiamin synthesis. In Saccharomyces cerevisiae, Urm1 and Uba4 function as part of a ubl protein conjugation system, though they have sequence homology to bacterial sulfur-transfer enzymes and the ability to function in sulfur transfer.
